Plasmodium cynomolgi strain B_GCF_000321355.1.faa (wupeng1998/PEAR): Cell Envelope Biosynthesis
Organism: Plasmodium cynomolgi strain B
31 reactions and 4 genes.
The model file names no subsystems; reactions are grouped by the subsystem or pathway that their identifiers have in BiGG, VMH, KEGG or MetaCyc, so a group may be only a fragment of its pathway.

1. Ethanolamine ammonia-lyase (ETHAAL), EC 4.3.1.7
   Ethanolamine -> Acetaldehyde + Ammonium  (cytosol)

2. Fatty-acid-CoA thioesterase (dodecanoate) (FACOAE120), EC 3.1.2.2
   Dodecanoyl-CoA (n-C12:0CoA) + H2O -> CoA + Dodecanoate (n-C12:0) + H+  (cytosol)

3. Acyl-[acyl-carrier-protein] synthetase  (n-C12:0) (AACPS7), EC 6.2.1.
   Acyl carrier protein + ATP + Dodecanoate (n-C12:0) -> AMP + Dodecanoyl-ACP (n-C12:0ACP) + Diphosphate  (cytosol)
   Genes: XP_004225413.1

4. Fatty-acid-CoA thioesterase (tetradecanoate) (FACOAE140), EC 3.1.2.2
   H2O + Tetradecanoyl-CoA (n-C14:0CoA) -> CoA + H+ + Tetradecanoate (n-C14:0)  (cytosol)

5. Fatty-acid-CoA thioesterase (tetradecenoate) (FACOAE141)
   H2O + Tetradecenoyl-CoA (n-C14:1CoA) -> CoA + H+ + Tetradecenoate (n-C14:1)  (cytosol)

6. Acyl-[acyl-carrier-protein] synthetase  (n-C14:1) (AACPS2), EC 6.2.1.20
   Acyl carrier protein + ATP + Tetradecenoate (n-C14:1) -> AMP + Diphosphate + Cis-tetradec-7-enoyl-[acyl-carrier protein] (n-C14:1)  (cytosol)
   Genes: XP_004225413.1

7. Fatty-acid-CoA thioesterase (hexadecanoate) (FACOAE160), EC 3.1.2.2, 3.1.2.22
   H2O + Palmitoyl-CoA (n-C16:0CoA) -> CoA + H+ + Hexadecanoate (n-C16:0)  (cytosol)

8. Fatty-acid-CoA thioesterase (octadecenoate) (FACOAE181)
   H2O + Octadecenoyl-CoA (n-C18:1CoA) -> CoA + H+ + Octadecenoate (n-C18:1)  (cytosol)

9. Fatty-acid-CoA thioesterase (octanoate) (FACOAE80)
   H2O + Octanoyl-CoA (n-C8:0CoA) -> CoA + H+ + Octanoate (n-C8:0)  (cytosol)

10. Acyl-[acyl-carrier-protein] synthetase  (n-C8:0) (AACPS9), EC 6.2.1.
   Acyl carrier protein + ATP + Octanoate (n-C8:0) -> AMP + Octanoyl-ACP (n-C8:0ACP) + Diphosphate  (cytosol)
   Genes: XP_004225413.1

11. Fatty-acyl-ACP hydrolase (FA80ACPHi), EC 3.1.2.21
   H2O + Octanoyl-ACP (n-C8:0ACP) -> Acyl carrier protein + H+ + Octanoate (n-C8:0)  (cytosol)

12. Acyl-[acyl-carrier-protein] synthetase  (n-C16:1) (AACPS4)
   Acyl carrier protein + ATP + Hexadecenoate (n-C16:1) -> AMP + Cis-hexadec-9-enoyl-[acyl-carrier protein] (n-C16:1) + Diphosphate  (cytosol)
   Genes: XP_004225413.1

13. Fatty-acid-CoA ligase (hexadecenoate transport via vectoral Co-A coupling) (FACOAL161t2pp)
   ATP [cytosol] + CoA [cytosol] + H+ [periplasm] + Hexadecenoate (n-C16:1) [periplasm] -> AMP [cytosol] + H+ [cytosol] + Hexadecenoyl-CoA (n-C16:1CoA) [cytosol] + Diphosphate [cytosol]

14. Fatty-acid-CoA thioesterase (hexadecenoate) (FACOAE161)
   H2O + Hexadecenoyl-CoA (n-C16:1CoA) -> CoA + H+ + Hexadecenoate (n-C16:1)  (cytosol)

15. UTP-glucose-1-phosphate uridylyltransferase (irreversible) (GALUi), EC 2.7.7.64, 2.7.7.9
   D-Glucose 1-phosphate + H+ + UTP -> Diphosphate + UDPglucose  (cytosol)
   Genes: XP_004222840.1 or XP_004223580.1

16. GDP-mannose phyrophosphatase (GDPMNP), EC 3.6.1.-, 3.6.1.21
   GDP-D-mannose + H2O -> GMP + 2 H+ + D-Mannose 1-phosphate  (cytosol)

17. Glutamine-fructose-6-phosphate transaminase (GF6PTA), EC 2.6.1.16
   D-Fructose 6-phosphate + L-Glutamine -> D-Glucosamine 6-phosphate + L-Glutamate  (cytosol)
   Genes: XP_004221409.1

18. Phosphoglucosamine mutase (PGAMT), EC 5.4.2.10
   D-Glucosamine 1-phosphate <-> D-Glucosamine 6-phosphate  (cytosol)

19. Glutamate racemase (GLUR), EC 5.1.1.3
   D-Glutamate <-> L-Glutamate  (cytosol)

20. D-alanine-D-alanine ligase (reversible) (ALAALAr), EC 6.3.2.4
   2 D-Alanine + ATP <-> ADP + D-Alanyl-D-alanine + H+ + Phosphate  (cytosol)

21. UDP-N-acetylmuramoyl-L-alanyl-D-glutamyl-meso-2,6-diaminopimeloyl-D-alanyl-D-alanine synthetase (UGMDDS), EC 6.3.2.10
   D-Alanyl-D-alanine + ATP + UDP-N-acetylmuramoyl-L-alanyl-D-gamma-glutamyl-meso-2,6-diaminopimelate -> ADP + H+ + Phosphate + UDP-N-acetylmuramoyl-L-alanyl-D-glutamyl-meso-2,6-diaminopimeloyl-D-alanyl-D-alanine  (cytosol)

22. Phospho-N-acetylmuramoyl-pentapeptide-transferase (meso-2,6-diaminopimelate) (PAPPT3), EC 2.7.8.13
   Undecaprenyl phosphate + UDP-N-acetylmuramoyl-L-alanyl-D-glutamyl-meso-2,6-diaminopimeloyl-D-alanyl-D-alanine -> Undecaprenyl-diphospho-N-acetylmuramoyl-L-alanyl-D-glutamyl-meso-2,6-diaminopimeloyl-D-alanyl-D-alanine + UMP  (cytosol)

23. UDP-N-acetylglucosamine-N-acetylmuramyl-(pentapeptide)pyrophosphoryl-undecaprenol N-acetylglucosamine transferase (UAGPT3), EC 2.4.1.227
   UDP-N-acetyl-D-glucosamine + Undecaprenyl-diphospho-N-acetylmuramoyl-L-alanyl-D-glutamyl-meso-2,6-diaminopimeloyl-D-alanyl-D-alanine -> H+ + Undecaprenyl-diphospho-N-acetylmuramoyl-(N-acetylglucosamine)-L-ala-D-glu-meso-2,6-diaminopimeloyl-D-ala-D-ala + UDP  (cytosol)

24. Glucosamine-1-phosphate N-acetyltransferase (G1PACT), EC 2.3.1.157, 2.3.1.4
   Acetyl-CoA + D-Glucosamine 1-phosphate -> N-Acetyl-D-glucosamine 1-phosphate + CoA + H+  (cytosol)

25. UDP-N-acetylglucosamine diphosphorylase (UAGDP), EC 2.7.7.23
   N-Acetyl-D-glucosamine 1-phosphate + H+ + UTP -> Diphosphate + UDP-N-acetyl-D-glucosamine  (cytosol)
   Genes: XP_004222840.1 or XP_004223580.1

26. UDP-N-acetylglucosamine 1-carboxyvinyltransferase (UAGCVT), EC 2.5.1.7
   Phosphoenolpyruvate + UDP-N-acetyl-D-glucosamine -> Phosphate + UDP-N-acetyl-3-O-(1-carboxyvinyl)-D-glucosamine  (cytosol)

27. UDP-N-acetylmuramoyl-L-alanine synthetase (UAMAS), EC 6.3.2.8
   L-Alanine + ATP + UDP-N-acetylmuramate -> ADP + H+ + Phosphate + UDP-N-acetylmuramoyl-L-alanine  (cytosol)

28. UDP-N-acetylmuramoyl-L-alanyl-D-glutamate synthetase (UAMAGS), EC 6.3.2.9
   ATP + D-Glutamate + UDP-N-acetylmuramoyl-L-alanine -> ADP + H+ + Phosphate + UDP-N-acetylmuramoyl-L-alanyl-D-glutamate  (cytosol)

29. UDP-N-acetylmuramoyl-L-alanyl-D-glutamyl-meso-2,6-diaminopimelate synthetase (UAAGDS), EC 6.3.2.13
   Meso-2,6-Diaminoheptanedioate + ATP + UDP-N-acetylmuramoyl-L-alanyl-D-glutamate -> ADP + H+ + Phosphate + UDP-N-acetylmuramoyl-L-alanyl-D-gamma-glutamyl-meso-2,6-diaminopimelate  (cytosol)

30. Undecaprenyl-diphosphatase (UDCPDP)
   H2O + Undecaprenyl diphosphate -> H+ + Phosphate + Undecaprenyl phosphate  (cytosol)

Boundary reactions, extracellular space, leaves the system: Undecaprenyl phosphate.